Lactobacillus paracasei strain B3 (Tjmoutinho/Lactobacillus): Porphyrin and chlorophyll metabolism
Organism: Lacticaseibacillus paracasei
14 reactions and 4 genes.
The model file names no subsystems; reactions are grouped by the subsystem or pathway that their identifiers have in BiGG, VMH, KEGG or MetaCyc, so a group may be only a fragment of its pathway.

1. L-Glutamate:tRNA(Glu) ligase (AMP-forming) (rxn06937_c), EC 6.1.1.17, 6.1.1.24
   ATP + L-Glutamate + tRNA-Glu → PPi + AMP + H+ + L-Glutamyl-tRNA-Glu  (cytosol)
   Genes: 1597_._134_._peg_._2619

2. Coproporphyrinogen:oxygen oxidoreductase(decarboxylating) (rxn02303_c), EC 1.3.3.3
   O2 + 2 H+ + CoproporphyrinogenIII ⇌ 2 H2O + 2 CO2 + ProtoporphyrinogenIX  (cytosol)
   Genes: 1597_._134_._peg_._335

3. protoheme ferro-lyase (protoporphyrin-forming) (rxn00224_c), EC 4.99.1.1
   Protoporphyrin + Fe2+ ⇌ Heme + 2 H+  (cytosol)
   Genes: 1597_._134_._peg_._2115 or 1597_._134_._peg_._669

4. ATP:cobinamide Cobeta-adenosyltransferase (rxn05029_c), EC 2.5.1.17
   ATP + H+ + Cobinamide → Triphosphate + Adenosyl cobinamide  (cytosol)

5. Adenosyl cobinamide kinase (rxn03536_c), EC 2.7.1.156
   ATP + Adenosyl cobinamide → ADP + H+ + Adenosyl cobinamide phosphate  (cytosol)

6. Adenosyl cobinamide phosphate guanyltransferase (rxn03537_c), EC 2.7.7.62
   GTP + Adenosyl cobinamide phosphate → PPi + H+ + Adenosylcobinamide-GDP  (cytosol)

7. Adenosylcobalamin 5'-phosphate synthase (rxn03538_c), EC 2.7.8.26
   alpha-Ribazole + Adenosylcobinamide-GDP → H+ + GMP + Calomide  (cytosol)

8. Uroporphyrinogen-III carboxy-lyase (rxn02288_c), EC 4.1.1.37
   4 CO2 + CoproporphyrinogenIII → 4 H+ + UroporphyrinogenIII  (cytosol)

9. S-Adenosyl-L-methionine:uroporphyrin-III C-methyltransferase (rxn02287_c), EC 2.1.1.107
   2 S-Adenosyl-L-methionine + UroporphyrinogenIII → 2 S-Adenosyl-homocysteine + H+ + Precorrin 2  (cytosol)

10. S-Adenosyl-L-methionine:uroporphyrin-III C-methyltransferase (rxn02774_c), EC 1.3.1.76
   NAD + Precorrin 2 → NADH + 2 H+ + Sirohydrochlorin  (cytosol)

11. S-Adenosyl-L-methionine:uroporphyrin-III C-methyltransferase (rxn02056_c), EC 4.99.1.4
   Sirohydrochlorin + Fe2+ → 2 H+ + Siroheme  (cytosol)

12. Protoporphyrinogen-IX:oxygen oxidoreductase (rxn02304_c), EC 1.3.3.4
   6 H2O + 2 Protoporphyrin → 3 O2 + 2 ProtoporphyrinogenIX  (cytosol)

13. Nicotinate-nucleotide:dimethylbenzimidazole phospho-D-ribosyltransferase (rxn02897_c), EC 2.4.2.21
   Nicotinate ribonucleotide + Dimethylbenzimidazole → H+ + Niacin + alpha-Ribazole 5'-phosphate  (cytosol)

14. alpha-ribazole 5-phosphate phosphatase (rxn03150_c), EC 3.1.3.73
   H2O + alpha-Ribazole 5'-phosphate → Phosphate + alpha-Ribazole  (cytosol)